Path2Models BMID000000141538: Reactions with no subsystem (part 4 of 6)
Organism: Marinobacter aquaeolei (strain ATCC 700491 / DSM 11845 / VT8)
762 reactions and 523 genes.

385. MNXR21330_i, EC 4.2.1.17
   H2O + 4-coumaroyl-CoA <-> 3-(4-hydroxyphenyl)-3-hydroxy-propionyl-CoA  (intracellular)
   Genes: MetaCyc_GHYZ_1485_MONOMER or MetaCyc_GHYZ_2172_MONOMER or MetaCyc_GHYZ_2178_MONOMER or MetaCyc_GHYZ_2216_MONOMER or MetaCyc_GHYZ_2865_MONOMER or MetaCyc_GHYZ_3714_MONOMER or MetaCyc_GHYZ_3905_MONOMER or MetaCyc_GHYZ_2179_MONOMER or MetaCyc_GHYZ_2903_MONOMER or MetaCyc_GHYZ_2971_MONOMER

386. MNXR62629_i, EC 1.1.1.35
   H(+) + NADH(2-) + 3-oxohexanoyl-CoA <-> (S)-3-hydroxyhexanoyl-CoA + NAD(+)  (intracellular)
   Genes: MetaCyc_GHYZ_2547_MONOMER

387. MNXR62610_i, EC 1.1.1.35
   H(+) + NADH(2-) + 3-oxodecanoyl-CoA <-> (S)-3-hydroxydecanoyl-CoA + NAD(+)  (intracellular)
   Genes: MetaCyc_GHYZ_2547_MONOMER

388. MNXR22914_i, EC 1.1.1.1
   H(+) + NADH(2-) + 3-methylthiopropanal <-> 3-methylthiopropanol + NAD(+)  (intracellular)
   Genes: MetaCyc_GHYZ_323_MONOMER or MetaCyc_GHYZ_513_MONOMER or MetaCyc_GHYZ_1250_MONOMER or MetaCyc_GHYZ_1405_MONOMER or MetaCyc_GHYZ_1749_MONOMER or MetaCyc_GHYZ_2190_MONOMER or MetaCyc_GHYZ_2299_MONOMER or MetaCyc_GHYZ_2869_MONOMER or MetaCyc_GHYZ_3470_MONOMER

389. Secondary_alcohol:NAD+ oxidoreductase, EC 1.1.1.1, 1.1.1.-
   H(+) + NADH(2-) + ketone <-> a secondary alcohol + NAD(+)  (intracellular)
   Genes: MetaCyc_GHYZ_323_MONOMER or MetaCyc_GHYZ_513_MONOMER or MetaCyc_GHYZ_1250_MONOMER or MetaCyc_GHYZ_1405_MONOMER or MetaCyc_GHYZ_1749_MONOMER or MetaCyc_GHYZ_2190_MONOMER or MetaCyc_GHYZ_2299_MONOMER or MetaCyc_GHYZ_2869_MONOMER or MetaCyc_GHYZ_3470_MONOMER

390. MNXR21100_i, EC 1.1.1.1
   H(+) + NADH(2-) + 3-methoxy-4-hydroxyphenylglycolaldehyde <-> 3-methoxy-4-hydroxyphenylglycol + NAD(+)  (intracellular)
   Genes: MetaCyc_GHYZ_323_MONOMER or MetaCyc_GHYZ_513_MONOMER or MetaCyc_GHYZ_1250_MONOMER or MetaCyc_GHYZ_1405_MONOMER or MetaCyc_GHYZ_1749_MONOMER or MetaCyc_GHYZ_2190_MONOMER or MetaCyc_GHYZ_2299_MONOMER or MetaCyc_GHYZ_2869_MONOMER or MetaCyc_GHYZ_3470_MONOMER

391. RXN66-478
   phytol + NAD(+) <-> phytenal: C20H38O + NADH(2-) + H(+)  (intracellular)
   Genes: MetaCyc_GHYZ_323_MONOMER or MetaCyc_GHYZ_513_MONOMER or MetaCyc_GHYZ_1250_MONOMER or MetaCyc_GHYZ_1405_MONOMER or MetaCyc_GHYZ_1749_MONOMER or MetaCyc_GHYZ_2190_MONOMER or MetaCyc_GHYZ_2299_MONOMER or MetaCyc_GHYZ_2869_MONOMER or MetaCyc_GHYZ_3470_MONOMER

392. MNXR22349_i
   NADH(2-) + H2O <-> (6R)-6beta-hydroxy-1,4,5,6-tetrahydronicotinamide adenine dinucleotide  (intracellular)

393. MNXR23091_i, EC 1.2.1.-
   2 H2O + L-1-piperideine-6-carboxylate + NAD(+) <-> H(+) + NADH(2-) + L-2-aminoadipate  (intracellular)
   Genes: MetaCyc_GHYZ_3903_MONOMER

394. 3-Methylbutanol:NAD(P) oxidoreductase, EC 1.1.1.1, 1.1.1.265
   H(+) + NADH(2-) + 3-methylbutanal <-> isoamylol + NAD(+)  (intracellular)
   Genes: MetaCyc_GHYZ_323_MONOMER or MetaCyc_GHYZ_513_MONOMER or MetaCyc_GHYZ_1250_MONOMER or MetaCyc_GHYZ_1405_MONOMER or MetaCyc_GHYZ_1749_MONOMER or MetaCyc_GHYZ_2190_MONOMER or MetaCyc_GHYZ_2299_MONOMER or MetaCyc_GHYZ_2869_MONOMER or MetaCyc_GHYZ_3470_MONOMER

395. MNXR22689_i, EC 1.1.1.1
   H(+) + NADH(2-) + 3-indoleglycolaldehyde <-> NAD(+) + indole-3-glycol  (intracellular)
   Genes: MetaCyc_GHYZ_323_MONOMER or MetaCyc_GHYZ_513_MONOMER or MetaCyc_GHYZ_1250_MONOMER or MetaCyc_GHYZ_1405_MONOMER or MetaCyc_GHYZ_1749_MONOMER or MetaCyc_GHYZ_2190_MONOMER or MetaCyc_GHYZ_2299_MONOMER or MetaCyc_GHYZ_2869_MONOMER or MetaCyc_GHYZ_3470_MONOMER

396. MNXR22908_i, EC 1.1.1.1
   H(+) + NADH(2-) + 2-methylbutanal <-> 2-methylbutan-1-ol + NAD(+)  (intracellular)
   Genes: MetaCyc_GHYZ_323_MONOMER or MetaCyc_GHYZ_513_MONOMER or MetaCyc_GHYZ_1250_MONOMER or MetaCyc_GHYZ_1405_MONOMER or MetaCyc_GHYZ_1749_MONOMER or MetaCyc_GHYZ_2190_MONOMER or MetaCyc_GHYZ_2299_MONOMER or MetaCyc_GHYZ_2869_MONOMER or MetaCyc_GHYZ_3470_MONOMER

397. MNXR19333_i, EC 1.13.12.16
   nitroethane + dioxygen <-> nitrite + acetaldehyde + MNXM9214_i  (intracellular)
   Genes: MetaCyc_GHYZ_4181_MONOMER or MetaCyc_GHYZ_1950_MONOMER or MetaCyc_GHYZ_3073_MONOMER

398. MNXR1047_i, EC 1.11.1.6
   2 H2O + acetaldehyde <-> hydrogen peroxide + ethanol  (intracellular)
   Genes: MetaCyc_GHYZ_1080_MONOMER

399. MNXR9226_i, EC 3.7.1.12
   H2O + cobalt-precorrin-5A <-> H(+) + cobalt-precorrin-5B + acetaldehyde  (intracellular)

400. MNXR9218_i, EC 2.1.1.195
   2 H(+) + S-adenosyl-L-homocysteine + cobalt-precorrin-6A <-> S-adenosyl-L-methionine + cobalt-precorrin-5B  (intracellular)

401. MNXR57399_i, EC 2.1.1.189
   H(+) + 5-methyluracil747 in 23S rRNA + S-adenosyl-L-homocysteine <-> uracil747 in 23S rRNA + S-adenosyl-L-methionine  (intracellular)
   Genes: MetaCyc_GHYZ_2287_MONOMER

402. MNXR19361_i, EC 2.1.1.77
   H(+) + S-adenosyl-L-homocysteine + a protein L-β-isoaspartate α-methyl ester <-> S-adenosyl-L-methionine + a [protein]-L-β-isoaspartate  (intracellular)
   Genes: MetaCyc_GHYZ_1251_MONOMER or MetaCyc_GHYZ_946_MONOMER or MetaCyc_GHYZ_2951_MONOMER

403. MNXR57397_i, EC 2.1.1.187
   H(+) + N1-methylguanine745 in 23S rRNA + S-adenosyl-L-homocysteine <-> guanine745 in 23S rRNA + S-adenosyl-L-methionine  (intracellular)
   Genes: MetaCyc_GHYZ_1364_MONOMER

404. S-Adenosyl-L-methionine:unsaturated-phospholipid methyltransferase (cyclizing), EC 2.1.1.79
   H(+) + S-adenosyl-L-homocysteine + a phospholipid cyclopropane fatty acid <-> a phospholipid olefinic fatty acid + S-adenosyl-L-methionine  (intracellular)
   Genes: MetaCyc_GHYZ_1518_MONOMER or MetaCyc_GHYZ_3542_MONOMER

405. MNXR49860_i, EC 2.8.1.-
   H(+) + S-adenosyl-L-homocysteine + 5'-deoxyadenosine + L-methionine zwitterion + an unsulfurated sulfur acceptor + 2-methylthio-N-6-isopentyl adenosine-37 tRNA <-> 2 S-adenosyl-L-methionine + N-6-isopentyl adenosine-37 tRNA + S-sulfanyl-[acceptor]  (intracellular)
   Genes: MetaCyc_GHYZ_2797_MONOMER

406. MNXR49040_i, EC 2.8.1.6
   H(+) + biotin + 2 5'-deoxyadenosine + 2 L-methionine zwitterion + an unsulfurated sulfur acceptor <-> dethiobiotin(1-) + 2 S-adenosyl-L-methionine + S-sulfanyl-[acceptor]  (intracellular)
   Genes: MetaCyc_GHYZ_2815_MONOMER

407. MNXR24120_i, EC 2.4.99.17
   2 H(+) + an epoxyqueuosine34 in tRNA + adenine + L-methionine zwitterion <-> a 7-aminomethyl-7-deazaguanosine34 in tRNA + S-adenosyl-L-methionine  (intracellular)
   Genes: MetaCyc_GHYZ_1138_MONOMER

408. MNXR63854_i, EC 2.4.2.29
   7-ammoniomethyl-7-deazaguanine + a guanine34 in tRNA <-> a 7-aminomethyl-7-deazaguanosine34 in tRNA + guanine  (intracellular)
   Genes: MetaCyc_GHYZ_1139_MONOMER

409. MNXR24172_i, EC 3.2.2.1
   H2O + guanosine <-> aldehydo-D-ribose + guanine  (intracellular)

410. MNXR20082_i, EC 3.2.2.7
   H2O + adenosine <-> adenine + aldehydo-D-ribose  (intracellular)

411. MNXR6175_i, EC 3.2.2.3
   H2O + uridine <-> uracil + aldehydo-D-ribose  (intracellular)

412. MNXR22786_i
   H(+) + ribose-1-arsenate + dihydrolipoate <-> lipoate + aldehydo-D-ribose + arsenite(1-)  (intracellular)
   Genes: MetaCyc_GHYZ_933_MONOMER

413. MNXR24255_i
   beta-D-ribose <-> aldehydo-D-ribose  (intracellular)

414. MNXR5507_i, EC 3.2.2.-
   H2O + cytidine <-> aldehydo-D-ribose + cytosine  (intracellular)

415. MNXR24028_i, EC 1.20.4.1
   H2O + arsenite(1-) + an oxidized glutaredoxin <-> a reduced glutaredoxin + arsenate(2-)  (intracellular)
   Genes: MetaCyc_GHYZ_933_MONOMER

416. MNXR24137_i, EC 3.2.2.27
   uracil + an AP(apurinic or apyrimidinic) site created by glycosylic bond cleavage <-> a DNA with uracil  (intracellular)
   Genes: MetaCyc_GHYZ_2317_MONOMER

417. MNXR62085_i, EC 2.4.2.29
   H(+) + queuine + a guanine34 in tRNA <-> guanine + queuosine at position 34 of a tRNA  (intracellular)
   Genes: MetaCyc_GHYZ_1139_MONOMER

418. MNXR49556_i
   an epoxyqueuosine34 in tRNA <-> queuosine at position 34 of a tRNA  (intracellular)
   Genes: MetaCyc_GHYZ_2834_MONOMER

419. MNXR57577_i, EC 4.1.99.17
   3 H(+) + 5'-deoxyadenosine + formate + L-methionine zwitterion + 4-amino-2-methyl-5-phosphonatomethylpyrimidine(2-) + carbon monoxide <-> S-adenosyl-L-methionine + 5-amino-1-(5-phosphonato-D-ribosyl)imidazol-3-ium  (intracellular)
   Genes: MetaCyc_GHYZ_817_MONOMER

420. MNXR49698_i, EC 2.1.1.-
   S-adenosyl-L-homocysteine + a methylated methyl acceptor <-> S-adenosyl-L-methionine + a demethylated methyl acceptor  (intracellular)

421. MNXR57388_i, EC 2.1.1.173
   H(+) + N2-methylguanine2445 in 23S rRNA + S-adenosyl-L-homocysteine <-> guanine2445 in 23S rRNA + S-adenosyl-L-methionine  (intracellular)
   Genes: MetaCyc_GHYZ_1062_MONOMER

422. S-adenosyl-L-methionine:uroporphyrinogen-III C-methyltransferase, EC 2.1.1.107
   H(+) + S-adenosyl-L-homocysteine + precorrin-1(8-) <-> S-adenosyl-L-methionine + uroporphyrinogen III(8-)  (intracellular)
   Genes: MetaCyc_GHYZ_1728_MONOMER or MetaCyc_GHYZ_1815_MONOMER

423. MNXR56999_i, EC 2.1.1.34
   H(+) + a 2'-O-methylguanosine18 in tRNA + S-adenosyl-L-homocysteine <-> S-adenosyl-L-methionine + a guanosine18 in tRNA  (intracellular)
   Genes: MetaCyc_GHYZ_2796_MONOMER

424. MNXR5286_i, EC 2.1.1.107
   H(+) + 2 S-adenosyl-L-homocysteine + precorrin-2(7-) <-> 2 S-adenosyl-L-methionine + uroporphyrinogen III(8-)  (intracellular)
   Genes: MetaCyc_GHYZ_1728_MONOMER or MetaCyc_GHYZ_1815_MONOMER

425. RXN-13826
   precorrin-7: C44H52N4O14 + S-adenosyl-L-methionine <-> precorrin-8X(7-) + S-adenosyl-L-homocysteine + 2 H(+)  (intracellular)

426. RXN-13824
   precorrin-6B + S-adenosyl-L-methionine <-> precorrin-7: C44H52N4O14 + S-adenosyl-L-homocysteine + CO(2) + 3 H(+)  (intracellular)

427. MNXR36765_i, EC 2.1.1.131
   2 H(+) + precorrin-4(8-) + S-adenosyl-L-homocysteine <-> S-adenosyl-L-methionine + precorrin-3B  (intracellular)

428. MNXR4115_i, EC 2.1.1.130
   H(+) + precorrin-3A(7-) + S-adenosyl-L-homocysteine <-> S-adenosyl-L-methionine + precorrin-2(7-)  (intracellular)

429. MNXR63613_i, EC 4.99.1.3
   4 H(+) + cobalt-precorrin-2 <-> precorrin-2(7-) + Co(2+)  (intracellular)

430. MNXR6043_i, EC 2.1.1.107
   S-adenosyl-L-homocysteine + precorrin-2(7-) <-> S-adenosyl-L-methionine + precorrin-1(8-)  (intracellular)
   Genes: MetaCyc_GHYZ_2514_MONOMER

431. MNXR9219_i, EC 2.1.1.196
   2 H(+) + S-adenosyl-L-methionine + cobalt-precorrin-7 <-> CO(2) + S-adenosyl-L-homocysteine + cobalt-precorrin-8x  (intracellular)

432. MNXR37818_i
   cobalt-precorrin-8x <-> cobyrinate  (intracellular)

433. MNXR17541_i, EC 2.1.1.-
   H(+) + S-adenosyl-L-homocysteine + cobalt-precorrin-7 <-> S-adenosyl-L-methionine + cobalt-precorrin-6B  (intracellular)

434. MNXR1262_i
   H(+) + cobalt-precorrin-6A + NADPH <-> cobalt-precorrin-6B + NADP(+)  (intracellular)

435. MNXR64037_i, EC 1.1.1.100
   H(+) + a cis,cis-delta9,21-3-oxo-C40:2-[acp] + NADPH <-> a cis,cis-delta9,21-3-hydroxyC40:2-[acp] + NADP(+)  (intracellular)
   Genes: MetaCyc_GHYZ_1907_MONOMER or MetaCyc_GHYZ_2060_MONOMER or MetaCyc_GHYZ_2079_MONOMER

436. MNXR64025_i, EC 1.1.1.100
   H(+) + a cis,cis-delta17,35-3-oxo-C54:2-[acp] + NADPH <-> a cis,cis-delta17,35-3-hydroxyC54:2-[acp] + NADP(+)  (intracellular)
   Genes: MetaCyc_GHYZ_1907_MONOMER or MetaCyc_GHYZ_2060_MONOMER or MetaCyc_GHYZ_2079_MONOMER

437. MNXR64058_i, EC 1.1.1.100
   H(+) + a cis,cis-delta5,17-3-oxo-C36:2-[acp] + NADPH <-> a cis,cis-delta5,17-3-hydroxyC36:2[acp] + NADP(+)  (intracellular)
   Genes: MetaCyc_GHYZ_1907_MONOMER or MetaCyc_GHYZ_2060_MONOMER or MetaCyc_GHYZ_2079_MONOMER

438. MNXR64075_i, EC 1.1.1.100
   H(+) + a cis,cis-delta11,23-3-oxo-C42:2-[acp] + NADPH <-> a cis,cis-delta11,23-3-hydroxyC42:2-[acp] + NADP(+)  (intracellular)
   Genes: MetaCyc_GHYZ_1907_MONOMER or MetaCyc_GHYZ_2060_MONOMER or MetaCyc_GHYZ_2079_MONOMER

439. MNXR3146_i, EC 1.1.1.86
   H(+) + (S)-2-hydroxy-2-ethyl-3-oxobutanoate + NADPH <-> (2R,3R)-2,3-dihydroxy-3-methylpentanoate + NADP(+)  (intracellular)
   Genes: MetaCyc_GHYZ_898_MONOMER

440. reduced-riboflavin:NADP+ oxidoreductase, EC 1.5.1.30, 1.5.1.41
   2 H(+) + riboflavin + NADPH <-> H(+) + reduced riboflavin + NADP(+)  (intracellular)
   Genes: MetaCyc_GHYZ_3345_MONOMER or MetaCyc_GHYZ_3701_MONOMER

441. MNXR32099_i, EC 1.3.1.54
   H(+) + NADPH + precorrin-6A <-> NADP(+) + precorrin-6B  (intracellular)

442. RXN-14023
   glycolaldehyde + H(+) + NADPH <-> ethylene glycol + NADP(+)  (intracellular)
   Genes: MetaCyc_GHYZ_440_MONOMER or MetaCyc_GHYZ_610_MONOMER or MetaCyc_GHYZ_1265_MONOMER or MetaCyc_GHYZ_3376_MONOMER or MetaCyc_GHYZ_3634_MONOMER

443. protein-dithiol:NADP+ oxidoreductase, EC 1.8.1.8
   H(+) + [protein]-disulfide + NADPH <-> [protein]-dithiol + NADP(+)  (intracellular)
   Genes: MetaCyc_GHYZ_1814_MONOMER

444. MNXR62516_i, EC 1.2.1.-
   H(+) + H(+) + apo-4'-lycopenoate + NADPH <-> apo-4'-lycopenal + H2O + NADP(+)  (intracellular)
   Genes: MetaCyc_GHYZ_440_MONOMER or MetaCyc_GHYZ_610_MONOMER or MetaCyc_GHYZ_1265_MONOMER or MetaCyc_GHYZ_3376_MONOMER or MetaCyc_GHYZ_3634_MONOMER

445. MNXR37817_i, EC 2.1.1.133
   S-adenosyl-L-homocysteine + cobalt-precorrin-5A <-> S-adenosyl-L-methionine + cobalt-precorrin-4  (intracellular)
   Genes: MetaCyc_GHYZ_1578_MONOMER

446. MNXR37816_i, EC 2.1.1.131
   H(+) + S-adenosyl-L-methionine + cobalt-precorrin-3 <-> S-adenosyl-L-homocysteine + cobalt-precorrin-4  (intracellular)

447. MNXR37815_i, EC 2.1.1.151
   H(+) + S-adenosyl-L-homocysteine + cobalt-precorrin-3 <-> S-adenosyl-L-methionine + cobalt-precorrin-2  (intracellular)

448. MNXR61903_i, EC 2.1.1.80
   S-adenosyl-L-methionine + peptidyl-glutamate <-> a protein-L-glutamate--O5-methyl-ester + S-adenosyl-L-homocysteine  (intracellular)
   Genes: MetaCyc_GHYZ_1204_MONOMER or MetaCyc_GHYZ_3833_MONOMER

449. MNXR62022_i, EC 3.1.1.61
   methanol + peptidyl-glutamate <-> a protein-L-glutamate--O5-methyl-ester + H2O  (intracellular)
   Genes: MetaCyc_GHYZ_3835_MONOMER or MetaCyc_GHYZ_2013_MONOMER

450. S-adenosyl-L-methionine:tRNA 5-methylaminomethyl-2-thiouridine methyltransferase, EC 2.1.1.61
   H(+) + S-adenosyl-L-homocysteine + tRNA containing 5-methylaminomethyl-2-thiouridylate <-> S-adenosyl-L-methionine + a tRNA containing 5-aminomethyl-2-thiouridine  (intracellular)
   Genes: MetaCyc_GHYZ_1798_MONOMER

451. MNXR23725_i, EC 2.1.1.64
   H(+) + S-adenosyl-L-homocysteine + ubiquinol-10 <-> S-adenosyl-L-methionine + 3-demethylubiquinol-10  (intracellular)
   Genes: MetaCyc_GHYZ_2552_MONOMER

452. MNXR1632_i, EC 2.1.1.64
   H(+) + S-adenosyl-L-homocysteine + ubiquinol-8 <-> S-adenosyl-L-methionine + 3-demethylubiquinol-8  (intracellular)
   Genes: MetaCyc_GHYZ_2552_MONOMER

453. MNXR23718_i, EC 2.1.1.64
   H(+) + ubiquinol-7 + S-adenosyl-L-homocysteine <-> S-adenosyl-L-methionine + 3-demethylubiquinol-7  (intracellular)

454. MNXR35271_i, EC 2.1.1.64
   H(+) + S-adenosyl-L-homocysteine + ubiquinol-9 <-> S-adenosyl-L-methionine + 3-demethylubiquinol-9  (intracellular)

455. MNXR13760_i, EC 2.1.1.64
   H(+) + S-adenosyl-L-homocysteine + ubiquinol-6 <-> S-adenosyl-L-methionine + 3-demethylubiquinol-6  (intracellular)
   Genes: MetaCyc_GHYZ_2552_MONOMER

456. MNXR710_i, EC 2.1.1.163
   H(+) + S-adenosyl-L-homocysteine + menaquinol-8 <-> S-adenosyl-L-methionine + 2-demethylmenaquinol-8  (intracellular)
   Genes: MetaCyc_GHYZ_3477_MONOMER

457. MNXR24845_i, EC 2.1.1.33
   S-adenosyl-L-homocysteine + N7-methylguanine46 in tRNA <-> guanine46 in tRNA + S-adenosyl-L-methionine  (intracellular)
   Genes: MetaCyc_GHYZ_529_MONOMER

458. MNXR64061_i, EC 6.4.1.3
   H(+) + 2-carboxyl-cerotoyl-CoA <-> hexacosanoyl-CoA + CO(2)  (intracellular)
   Genes: MetaCyc_GHYZ_2171_MONOMER or MetaCyc_GHYZ_2863_MONOMER

459. MNXR24112_i, EC 1.2.4.1
   H(+) + pyruvate + a [pyruvate dehydrogenase E2 protein] N6-lipoyl-L-lysine <-> CO(2) + a [pyruvate dehydrogenase E2 protein] N6-S-acetyldihydrolipoyl-L-lysine  (intracellular)
   Genes: MetaCyc_GHYZ_3388_MONOMER

460. MNXR62612_i
   Thiamine diphosphate + a [pyruvate dehydrogenase E2 protein] N6-S-acetyldihydrolipoyl-L-lysine <-> a [pyruvate dehydrogenase E2 protein] N6-lipoyl-L-lysine + 2-Hydroxyethyl-ThPP  (intracellular)
   Genes: MetaCyc_GHYZ_3388_MONOMER

461. 2-Acetolactate pyruvate-lyase (carboxylating), EC 2.2.1.6
   pyruvate + 2-Hydroxyethyl-ThPP <-> H(+) + 2-acetyllactate + Thiamine diphosphate  (intracellular)
   Genes: Maqu_0882 or Maqu_0883 or Maqu_2114 or Maqu_2115 or Maqu_2345 or Maqu_3397

462. MNXR57101_i, EC 2.7.6.2
   H(+) + AMP + Thiamine diphosphate <-> ATP + thiamine(1+)  (intracellular)

463. MNXR5047_i, EC 3.1.3.2
   H2O + thiamine(1+) monophosphate(2-) <-> thiamine(1+) + phosphate  (intracellular)
   Genes: MetaCyc_GHYZ_1677_MONOMER or MetaCyc_GHYZ_945_MONOMER

464. MNXR5103_i, EC 2.7.1.89
   H(+) + thiamine(1+) monophosphate(2-) + ADP <-> ATP + thiamine(1+)  (intracellular)

465. MNXR63219_i
   H(+) + a 2(R)-hydroperoxy fatty acid <-> CO(2) + H2O + fatty aldehyde  (intracellular)

466. MNXR62640_i, EC 2.5.1.3
   2 H(+) + 2-Methyl-4-amino-5-hydroxymethylpyrimidine diphosphate + 2-(2-carboxy-4-methylthiazol-5-yl)ethyl phosphate <-> diphosphate(3-) + CO(2) + thiamine(1+) monophosphate(2-)  (intracellular)
   Genes: MetaCyc_GHYZ_691_MONOMER

467. MNXR62641_i, EC 2.5.1.3
   2 H(+) + 2-Methyl-4-amino-5-hydroxymethylpyrimidine diphosphate + (R,Z)- 2-(2-carboxy-4-methylthiazol-5(2H)-ylidene)ethyl phosphate <-> diphosphate(3-) + CO(2) + thiamine(1+) monophosphate(2-)  (intracellular)
   Genes: MetaCyc_GHYZ_691_MONOMER

468. MNXR63788_i, EC 2.3.1.41
   H(+) + a palmitoyl-[acp] + malonyl-CoA <-> a 3-oxo-stearoyl-[acp] + CoA + CO(2)  (intracellular)
   Genes: MetaCyc_GHYZ_1905_MONOMER or MetaCyc_GHYZ_3207_MONOMER or MetaCyc_GHYZ_1404_MONOMER or MetaCyc_GHYZ_1623_MONOMER

469. MNXR11510_i, EC 6.3.4.6
   2 H(+) + urea-1-carboxylate + ADP + phosphate <-> urea + CO(2) + H2O + ATP  (intracellular)

470. MNXR62071_i, EC 2.7.7.19
   ATP + messenger RNA <-> diphosphate(3-) + messenger RNA  (intracellular)
   Genes: MetaCyc_GHYZ_673_MONOMER or MetaCyc_GHYZ_3219_MONOMER

471. MNXR21418_i, EC 2.7.7.80
   a carboxy-adenylated small subunit of molybdopterin synthase + diphosphate(3-) <-> a small subunit of molybdopterin synthase + ATP  (intracellular)

472. MNXR63500_i, EC 2.8.1.12
   2 a small subunit of molybdopterin synthase + molybdopterin(3-) <-> 2 a thiocarboxylated small subunit of molybdopterin synthase + precursor Z + H2O  (intracellular)
   Genes: MetaCyc_GHYZ_480_MONOMER

473. MNXR22178_i, EC 2.8.1.11
   a carboxy-adenylated small subunit of molybdopterin synthase + an [L-cysteine desulfurase]-S-sulfanyl-L-cysteine <-> a thiocarboxylated small subunit of molybdopterin synthase + AMP + an L-cysteine desulfurase  (intracellular)

474. MNXR24160_i, EC 2.8.1.7
   L-cysteine zwitterion + an L-cysteine desulfurase <-> L-alanine zwitterion + an [L-cysteine desulfurase]-S-sulfanyl-L-cysteine  (intracellular)

475. MNXR9544_i, EC 4.1.99.18
   diphosphate(3-) + precursor Z <-> GTP  (intracellular)
   Genes: MetaCyc_GHYZ_3132_MONOMER

476. MNXR63502_i, EC 2.7.7.75
   H(+) + ATP + molybdopterin(3-) <-> diphosphate(3-) + adenylyl-molybdopterin  (intracellular)
   Genes: MetaCyc_GHYZ_482_MONOMER

477. adenylyl-molybdopterin:molybdate molybdate transferase (AMP-forming), EC 2.10.1.1
   H(+) + molybdic acid + adenylyl-molybdopterin <-> 3 H(+) + AMP + H2O + MoO2-molybdopterin cofactor  (intracellular)
   Genes: MetaCyc_GHYZ_482_MONOMER

478. MNXR63860_i, EC 2.7.7.77
   H(+) + MoO2-molybdopterin cofactor + GTP <-> diphosphate(3-) + Mo(VI)-molybdopterin guanine dinucleotide  (intracellular)
   Genes: MetaCyc_GHYZ_479_MONOMER

479. MNXR64146_i, EC 6.2.1.-
   diphosphate(3-) + AMP + a (R)-2-hydroxy straight chain 2,3,4-saturated fatty acyl CoA <-> CoA + ATP + a (R)-2-hydroxy straight chain 2,3,4-saturated fatty acid  (intracellular)

480. MNXR62077_i, EC 6.2.1.17
   diphosphate(3-) + AMP + propanoyl-CoA <-> CoA + ATP + propionate  (intracellular)
   Genes: MetaCyc_GHYZ_2267_MONOMER

481. diphosphate phosphohydrolase, EC 3.6.1.1
   H(+) + 2 phosphate <-> diphosphate(3-) + H2O  (intracellular)
   Genes: MetaCyc_GHYZ_3501_MONOMER

482. MNXR63935_i, EC 2.5.1.75
   Dimethylallyl diphosphate + polynucleotide <-> diphosphate(3-) + a tRNA containing N6-dimethylallyladenosine  (intracellular)
   Genes: MetaCyc_GHYZ_2829_MONOMER

483. Deoxynucleoside triphosphate:DNA deoxynucleotidyltransferase, EC 2.7.7.31, 2.7.7.49, 2.7.7.7
   2'-deoxyribonucleoside triphosphate + DNA <-> diphosphate(3-) + DNA  (intracellular)
   Genes: MetaCyc_GHYZ_205_MONOMER or MetaCyc_GHYZ_268_MONOMER or MetaCyc_GHYZ_401_MONOMER or MetaCyc_GHYZ_921_MONOMER or MetaCyc_GHYZ_2714_MONOMER or MetaCyc_GHYZ_3032_MONOMER or MetaCyc_GHYZ_2_MONOMER or MetaCyc_GHYZ_544_MONOMER or MetaCyc_GHYZ_935_MONOMER or MetaCyc_GHYZ_995_MONOMER or MetaCyc_GHYZ_1565_MONOMER or MetaCyc_GHYZ_1606_MONOMER or MetaCyc_GHYZ_1645_MONOMER or MetaCyc_GHYZ_2380_MONOMER or MetaCyc_GHYZ_2805_MONOMER or MetaCyc_GHYZ_4279_MONOMER

484. MNXR61738_i, EC 3.2.2.21
   DNA + an alkylated nucleobase <-> an alkylated DNA + H2O  (intracellular)
   Genes: MetaCyc_GHYZ_282_MONOMER

485. MNXR36846_i, EC 3.1.11.2
   DNA <-> DNA + a nucleoside monophosphate  (intracellular)
   Genes: MetaCyc_GHYZ_1521_MONOMER

486. 5'-ribonucleotide phosphohydrolase, EC 3.1.3.31, 3.1.3.5
   H2O + a nucleoside monophosphate <-> ribonucleoside + phosphate  (intracellular)
   Genes: MetaCyc_GHYZ_1337_MONOMER or MetaCyc_GHYZ_359_MONOMER

487. MNXR37948_i, EC 3.1.11.-
   DNA <-> a nucleoside monophosphate  (intracellular)
   Genes: MetaCyc_GHYZ_205_MONOMER or MetaCyc_GHYZ_401_MONOMER or MetaCyc_GHYZ_2714_MONOMER or MetaCyc_GHYZ_3032_MONOMER

488. MNXR61639_i, EC 3.1.13.3
   H2O + oligonucleotide <-> a nucleoside monophosphate  (intracellular)
   Genes: MetaCyc_GHYZ_2835_MONOMER

489. MNXR38001_i, EC 3.1.13.5
   a tRNA precursor with a 5' extension and a short 3' extension <-> a tRNA precursor with a 5' extension + a nucleoside monophosphate  (intracellular)
   Genes: MetaCyc_GHYZ_2563_MONOMER

490. MNXR24308_i, EC 3.1.26.5
   a tRNA precursor with a 5' extension <-> a single-stranded RNA + an uncharged tRNA  (intracellular)
   Genes: MetaCyc_GHYZ_1916_MONOMER or MetaCyc_GHYZ_2563_MONOMER or MetaCyc_GHYZ_2783_MONOMER

491. MNXR19663_i, EC 3.1.26.3
   RNase III mRNA processing substrate <-> RNase III processing product mRNA + 2 a single-stranded RNA  (intracellular)
   Genes: MetaCyc_GHYZ_1916_MONOMER or MetaCyc_GHYZ_2563_MONOMER or MetaCyc_GHYZ_2783_MONOMER or MetaCyc_GHYZ_2293_MONOMER

492. MNXR19665_i, EC 3.1.26.5
   a tRNA precursor with a 5' extension and a short 3' extension <-> a single-stranded RNA + a tRNA precursor with a short 3' extension  (intracellular)
   Genes: MetaCyc_GHYZ_1916_MONOMER or MetaCyc_GHYZ_2563_MONOMER or MetaCyc_GHYZ_2783_MONOMER or MetaCyc_GHYZ_3959_MONOMER

493. MNXR19661_i, EC 3.1.26.12
   RNase E degradation substrate mRNA <-> a single-stranded RNA  (intracellular)
   Genes: MetaCyc_GHYZ_1916_MONOMER or MetaCyc_GHYZ_2563_MONOMER or MetaCyc_GHYZ_2783_MONOMER

494. MNXR24321_i, EC 3.1.26.12
   RNase E mRNA processing substrate <-> RNase E processing product mRNA + a single-stranded RNA  (intracellular)
   Genes: MetaCyc_GHYZ_1916_MONOMER or MetaCyc_GHYZ_2563_MONOMER or MetaCyc_GHYZ_2783_MONOMER

495. MNXR24322_i, EC 3.1.26.12
   5S rRNA + 2 a single-stranded RNA <-> 9S rRNA  (intracellular)
   Genes: MetaCyc_GHYZ_1916_MONOMER or MetaCyc_GHYZ_2563_MONOMER or MetaCyc_GHYZ_2783_MONOMER

496. MNXR24323_i, EC 3.1.26.12
   RNase G degradation substrate mRNA <-> 2 a single-stranded RNA  (intracellular)
   Genes: MetaCyc_GHYZ_1916_MONOMER or MetaCyc_GHYZ_2563_MONOMER or MetaCyc_GHYZ_2783_MONOMER

497. MNXR38002_i, EC 3.1.13.5
   a tRNA precursor with a short 3' extension <-> an uncharged tRNA + a nucleoside monophosphate  (intracellular)
   Genes: MetaCyc_GHYZ_2563_MONOMER

498. MNXR38000_i, EC 2.7.7.56
   ribonucleoside diphosphate + an uncharged tRNA <-> a tRNA precursor with a short 3' extension + phosphate  (intracellular)
   Genes: MetaCyc_GHYZ_551_MONOMER

499. MNXR37944_i, EC 3.1.13.1
   a tRNA precursor with a 5' extension and a long 3' trailer <-> a tRNA precursor with a 5' extension + a nucleoside monophosphate  (intracellular)
   Genes: MetaCyc_GHYZ_2438_MONOMER or MetaCyc_GHYZ_3854_MONOMER

500. MNXR37999_i, EC 2.7.7.56
   ribonucleoside diphosphate + a tRNA precursor with a 5' extension <-> a tRNA precursor with a 5' extension and a short 3' extension + phosphate  (intracellular)
   Genes: MetaCyc_GHYZ_551_MONOMER

501. MNXR24313_i, EC 3.1.26.12
   a polycistronic tRNA precursor <-> a tRNA precursor with a 5' extension and a short 3' extension + a polycistronic tRNA precursor  (intracellular)
   Genes: MetaCyc_GHYZ_1916_MONOMER or MetaCyc_GHYZ_2563_MONOMER or MetaCyc_GHYZ_2783_MONOMER

502. MNXR37998_i, EC 3.1.13.1
   a tRNA precursor with a 5' extension and a long 3' trailer <-> a tRNA precursor with a 5' extension and a short 3' extension + a nucleoside monophosphate  (intracellular)
   Genes: MetaCyc_GHYZ_1916_MONOMER or MetaCyc_GHYZ_2563_MONOMER or MetaCyc_GHYZ_2783_MONOMER or MetaCyc_GHYZ_2438_MONOMER or MetaCyc_GHYZ_3854_MONOMER

503. MNXR61634_i, EC 3.1.11.1
   H2O + DNA <-> DNA + a nucleoside monophosphate  (intracellular)
   Genes: MetaCyc_GHYZ_2661_MONOMER

504. MNXR38004_i, EC 3.1.13.1
   a nucleoside monophosphate <-> mutated tRNA  (intracellular)
   Genes: MetaCyc_GHYZ_2438_MONOMER or MetaCyc_GHYZ_3854_MONOMER

505. MNXR36848_i, EC 3.1.13.1
   a nucleoside monophosphate <-> RNase II degradation substrate mRNA  (intracellular)
   Genes: MetaCyc_GHYZ_1916_MONOMER or MetaCyc_GHYZ_2563_MONOMER or MetaCyc_GHYZ_2783_MONOMER or MetaCyc_GHYZ_2438_MONOMER or MetaCyc_GHYZ_3854_MONOMER

506. MNXR61655_i, EC 3.1.26.4
   H2O + a RNA-DNA hybrid <-> DNA + a nucleoside monophosphate  (intracellular)
   Genes: MetaCyc_GHYZ_1566_MONOMER or MetaCyc_GHYZ_2593_MONOMER